One subsystem of unknown_taxon_SEED_model (opencobra/COBRA.papers), a genome-scale metabolic model of Achromobacter insuavis: 7 reactions and 7 genes.
The model file names no subsystems; reactions are grouped by the subsystem or pathway that their identifiers have in BiGG, VMH, KEGG or MetaCyc, so a group may be only a fragment of its pathway.

reaction | equation | compartment | EC | gene rule | PMID
5-methyltetrahydrofolate:NADP+ oxidoreductase | NADP + 5-Methyltetrahydrofolate <-> NADPH + H+ + 5-10-Methylenetetrahydrofolate | cytosol_0 | 1.5.1.20 | Achromobacter_insuavis_AXX_A__.RAST.CDS.1836 or Achromobacter_insuavis_AXX_A__.RAST.CDS.2392 | -
5,10-methylenetetrahydrofolate:NADP+ oxidoreductase | NADP + 5-10-Methylenetetrahydrofolate <-> NADPH + 5-10-Methenyltetrahydrofolate | cytosol_0 | 1.5.1.5 | Achromobacter_insuavis_AXX_A__.RAST.CDS.4468 and Achromobacter_insuavis_AXX_A__.RAST.CDS.4468 | -
5,10-Methenyltetrahydrofolate 5-hydrolase(decyclizing) | H2O + 5-10-Methenyltetrahydrofolate <-> H+ + 10-Formyltetrahydrofolate | cytosol_0 | 3.5.4.9 | Achromobacter_insuavis_AXX_A__.RAST.CDS.4468 and Achromobacter_insuavis_AXX_A__.RAST.CDS.4468 | -
5-methyltetrahydrofolate:NAD+ oxidoreductase | NAD + 5-Methyltetrahydrofolate <-> NADH + H+ + 5-10-Methylenetetrahydrofolate | cytosol_0 | 1.5.1.20 | Achromobacter_insuavis_AXX_A__.RAST.CDS.1836 or Achromobacter_insuavis_AXX_A__.RAST.CDS.2392 | -
5-Formyltetrahydrofolate cyclo-ligase (ADP-forming) | ATP + 5-Formyltetrahydrofolate -> ADP + Phosphate + 5-10-Methenyltetrahydrofolate | cytosol_0 | 6.3.3.2 | Achromobacter_insuavis_AXX_A__.RAST.CDS.1829 | -
5,6,7,8-Tetrahydrofolate:NADP+ oxidoreductase | NADP + Tetrahydrofolate <-> NADPH + H+ + Dihydrofolate | cytosol_0 | 1.5.1.3 | Achromobacter_insuavis_AXX_A__.RAST.CDS.1357 or Achromobacter_insuavis_AXX_A__.RAST.CDS.360 or Achromobacter_insuavis_AXX_A__.RAST.CDS.5142 | -
Dihydrofolate:NADP+ oxidoreductase | NADP + Dihydrofolate <-> NADPH + H+ + Folate | cytosol_0 | 1.5.1.3 | Achromobacter_insuavis_AXX_A__.RAST.CDS.5142 or Achromobacter_insuavis_AXX_A__.RAST.CDS.360 or Achromobacter_insuavis_AXX_A__.RAST.CDS.1357 | -

Subsystem: One carbon pool by folate